One subsystem of AGORA2 Staphylococcus aureus M0173, a genome-scale metabolic model of Staphylococcus aureus M0173, version 2.01: 5 reactions and 5 genes.

1. acetolactate decarboxylase, EC 4.1.1.5
   (S)-2-Acetolactate + H+ -> (R)-Acetoin + CO2  (cytosol)
   Genes: SWU_RS07855 or SWU_RS05935

2. acetoin dehydrogenase complex, EC 2.3.1.190
   (R)-Acetoin + CoA + NAD+ <-> Acetaldehyde + Acetyl-CoA + H+ + NADH  (cytosol)

3. R R butanediol dehydrogenase, EC 1.1.1.4
   R R 2 3 Butanediol + NAD+ <-> (R)-Acetoin + H+ + NADH  (cytosol)
   Genes: SWU_RS08955

4. acyl-CoA dehydrogenase (butanoyl-CoA), EC 1.3.8.1
   crotonoyl-CoA(4-) + H+ + NADH <-> Butanoyl-CoA + NAD+  (cytosol)
   Genes: SWU_RS06305 or SWU_RS09195

5. acyl-CoA dehydrogenase (hexanoyl-CoA), EC 1.3.8.1
   H+ + trans-Hex-2-enoyl-CoA + NADH <-> Hexanoyl-CoA (n-C6:0CoA) + NAD+  (cytosol)
   Genes: SWU_RS06305 or SWU_RS09195

Genes: SWU_RS07855, SWU_RS05935, SWU_RS06305, SWU_RS09195, SWU_RS08955

Subsystem: Butanoate metabolism